Organism: Bos taurus
Category: Metabolite Pathway / Metabolic
Propagated by homology from SMP0032131

Summary:
A triglyceride (TG, triacylglycerol, TAG, or triacylglyceride) is an ester derived from glycerol and three fatty acids. Triglycerides are the main constituents of body fat in humans and other animals, as well as vegetable fat. They are also present in the blood to enable the bidirectional transference of adipose fat and blood glucose from the liver, and are a major component of human skin oils. (Wikipedia) De novo biosynthesis of triglycerides is also known as the phosphatidic acid pathway, and it is mainly associated with the liver and adipose tissue. All membrane-localized enzymes are coloured dark green in the image. First, dihydroxyacetone phosphate (or glycerone phosphate) from glycolysis is used by the cytosolic enzyme glycerol-3-phosphate dehydrogenase [NAD(+)] to synthesize sn-glycerol 3-phosphate. Second, the mitochondrial outer membrane enzyme glycerol-3-phosphate acyltransferase esterifies an acyl-group to the sn-1 position of sn-glycerol 3-phosphate to form 1-acyl-sn-glycerol 3-phosphate (lysophosphatidic acid or LPA). The next three steps are localized to the endoplasmic reticulum membrane. The enzyme 1-acyl-sn-glycerol-3-phosphate acyltransferase converts LPA into phosphatidic acid (1,2-diacyl-sn-glycerol 3-phosphate) by esterifying an acyl-group to the sn-2 position of the glycerol backbone. Next, magnesium-dependent phosphatidate phosphatase catalyzes the conversion of phosphatidic acid into diacylglycerol. Last, the enzyme diacylglycerol O-acyltransferase synthesizes triacylglycerol from diacylglycerol and a fatty acyl-CoA.

Reactions among these elements:
1. Dihydroxyacetone phosphate + NADH => Glycerol 3-phosphate + NAD; enzyme: Glycerol-3-phosphate dehydrogenase [NAD(+)], cytoplasmic (GPD1)
2. Decanoyl-CoA + Glycerol 3-phosphate => Coenzyme A + LysoPA(10:0/0:0); enzyme: Glycerol-3-phosphate acyltransferase (GNPAT), glycerol-3-phosphate acyltransferase
3. LysoPA(10:0/0:0) + Isotetradecanoyl-CoA => Coenzyme A + PA(10:0/i-14:0); enzyme: 1-Acyl-sn-glycerol-3-phosphate acyltransferase (AGPAT1)
4. PA(10:0/i-14:0) + Water => DG(10:0/i-14:0/0:0) + Phosphate; enzyme: Phosphatidate phosphatase
5. DG(10:0/i-14:0/0:0) + Octanoyl-CoA => TG(10:0/i-14:0/8:0) + Coenzyme A; enzyme: Diacylglycerol O-acyltransferase

Proteins:
Glycerol-3-phosphate dehydrogenase [NAD(+)], cytoplasmic (GPD1, Q5EA88)

Metabolites:
Coenzyme A; Decanoyl-CoA; DG(10:0/i-14:0/0:0); Dihydroxyacetone phosphate; Glycerol 3-phosphate; Hydrogen Ion; Isotetradecanoyl-CoA; LysoPA(10:0/0:0); NAD; NADH; Octanoyl-CoA; PA(10:0/i-14:0); Phosphate; TG(10:0/i-14:0/8:0); Water

References:
PMID 16305752, PMID 16276094, PMID 11860120, PMID 19393038, PMID 11827942, PMID 12077321

Pathway: De Novo Triacylglycerol Biosynthesis TG(10:0/i-14:0/8:0) (SMP0158868)